Reactions with no subsystem in an organism or community that the file does not name
Subsystem of Eubacterium rectale (franciscozorrilla/Chalmers-iGEM2018), a genome-scale metabolic model of an organism or community that the file does not name. It holds 34 reactions.

1. 3-Phospho-D-glyceroyl phosphate phosphohydrolase (r411), EC 3.6.1.7
   3-Phospho-D-glyceroyl phosphate + H2O ⇌ 3-Phospho-D-glycerate + Phosphate  (c_ere)

2. EUBREC_0002, EUBREC_0328 (435)
   EUBREC_0002 [c_ere] + EUBREC_0328 [c_ere] → EUBREC 0002:EUBREC 0328 [e]

3. EUBREC_0120, EUBREC_0125, EUBREC_0121, EUBREC_0124, EUBREC_0123, EUBREC_0118, EUBREC_0122 (436)
   EUBREC_0120 [c_ere] + EUBREC_0125 [c_ere] + EUBREC_0121 [c_ere] + EUBREC_0124 [c_ere] + EUBREC_0123 [c_ere] + EUBREC_0118 [c_ere] + EUBREC_0122 [c_ere] → EUBREC 0120:EUBREC 0125:EUBREC 0121:EUBREC 0124:EUBREC 0123:EUBREC 0118:EUBREC 0122 [e]

4. EUBREC_0199, EUBREC_1933 (437)
   EUBREC_0199 [c_ere] + EUBREC_1933 [c_ere] → EUBREC 0199:EUBREC 1933 [e]

5. EUBREC_0257, EUBREC_0282 (438)
   EUBREC_0257 [c_ere] + EUBREC_0282 [c_ere] → EUBREC 0257:EUBREC 0282 [e]

6. EUBREC_0258, EUBREC_1413 (439)
   EUBREC_0258 [c_ere] + EUBREC_1413 [c_ere] → EUBREC 0258:EUBREC 1413 [e]

7. EUBREC_0294, EUBREC_1636 (440)
   EUBREC_0294 [c_ere] + EUBREC_1636 [c_ere] → EUBREC 0294:EUBREC 1636 [e]

8. EUBREC_0547, EUBREC_1703 (441)
   EUBREC_0547 [c_ere] + EUBREC_1703 [c_ere] → EUBREC 0547:EUBREC 1703 [e]

9. EUBREC_0732, EUBREC_0731 (442)
   EUBREC_0732 [c_ere] + EUBREC_0731 [c_ere] → EUBREC 0732:EUBREC 0731 [e]

10. EUBREC_1058, EUBREC_0327, EUBREC_2314 (443)
   EUBREC_1058 [c_ere] + EUBREC_0327 [c_ere] + EUBREC_2314 [c_ere] → EUBREC 1058:EUBREC 0327:EUBREC 2314 [e]

11. EUBREC_1185, EUBREC_0543, EUBREC_2282, EUBREC_1183 (444)
   EUBREC_1185 [c_ere] + EUBREC_0543 [c_ere] + EUBREC_2282 [c_ere] + EUBREC_1183 [c_ere] → EUBREC 1185:EUBREC 0543:EUBREC 2282:EUBREC 1183 [e]

12. EUBREC_1185, EUBREC_0543, EUBREC_2282, EUBREC_1183, EUBREC_0542, EUBREC_1835, EUBREC_0544 (445)
   EUBREC_1185 [c_ere] + EUBREC_0543 [c_ere] + EUBREC_2282 [c_ere] + EUBREC_1183 [c_ere] + EUBREC_0542 [c_ere] + EUBREC_1835 [c_ere] + EUBREC_0544 [c_ere] → EUBREC 1185:EUBREC 0543:EUBREC 2282:EUBREC 1183:EUBREC 0542:EUBREC 1835:EUBREC 0544 [e]

13. EUBREC_1468, EUBREC_1467 (446)
   EUBREC_1468 [c_ere] + EUBREC_1467 [c_ere] → EUBREC 1468:EUBREC 1467 [e]

14. EUBREC_1498, EUBREC_2008, EUBREC_2286 (447)
   EUBREC_1498 [c_ere] + EUBREC_2008 [c_ere] + EUBREC_2286 [c_ere] → EUBREC 1498:EUBREC 2008:EUBREC 2286 [e]

15. EUBREC_1625, EUBREC_3029, EUBREC_3553, EUBREC_0703 (448)
   EUBREC_1625 [c_ere] + EUBREC_3029 [c_ere] + EUBREC_3553 [c_ere] + EUBREC_0703 [c_ere] → EUBREC 1625:EUBREC 3029:EUBREC 3553:EUBREC 0703 [e]

16. EUBREC_1681, EUBREC_2998 (449)
   EUBREC_1681 [c_ere] + EUBREC_2998 [c_ere] → EUBREC 1681:EUBREC 2998 [e]

17. EUBREC_1958, EUBREC_1957 (450)
   EUBREC_1958 [c_ere] + EUBREC_1957 [c_ere] → EUBREC 1958:EUBREC 1957 [e]

18. EUBREC_1995, EUBREC_1996 (451)
   EUBREC_1995 [c_ere] + EUBREC_1996 [c_ere] → EUBREC 1995:EUBREC 1996 [e]

19. EUBREC_2166, EUBREC_2165, EUBREC_2164 (452)
   EUBREC_2166 [c_ere] + EUBREC_2165 [c_ere] + EUBREC_2164 [c_ere] → EUBREC 2166:EUBREC 2165:EUBREC 2164 [e]

20. EUBREC_2274, EUBREC_2273 (453)
   EUBREC_2274 [c_ere] + EUBREC_2273 [c_ere] → EUBREC 2274:EUBREC 2273 [e]

21. EUBREC_2349, EUBREC_2349, EUBREC_2348 (454)
   EUBREC_2349 [c_ere] + EUBREC_2349 [c_ere] + EUBREC_2348 [c_ere] → EUBREC 2349:EUBREC 2349:EUBREC 2348 [e]

22. EUBREC_2460, EUBREC_0331, EUBREC_0332, EUBREC_2459 (455)
   EUBREC_2460 [c_ere] + EUBREC_0331 [c_ere] + EUBREC_0332 [c_ere] + EUBREC_2459 [c_ere] → EUBREC 2460:EUBREC 0331:EUBREC 0332:EUBREC 2459 [e]

23. EUBREC_2469, EUBREC_2470 (456)
   EUBREC_2469 [c_ere] + EUBREC_2470 [c_ere] → EUBREC 2469:EUBREC 2470 [e]

24. EUBREC_2650, EUBREC_2767, EUBREC_0711 (457)
   EUBREC_2650 [c_ere] + EUBREC_2767 [c_ere] + EUBREC_0711 [c_ere] → EUBREC 2650:EUBREC 2767:EUBREC 0711 [e]

25. EUBREC_2767, EUBREC_0711, EUBREC_2650, EUBREC_2623 (458)
   EUBREC_2767 [c_ere] + EUBREC_0711 [c_ere] + EUBREC_2650 [c_ere] + EUBREC_2623 [c_ere] → EUBREC 2767:EUBREC 0711:EUBREC 2650:EUBREC 2623 [e]

26. EUBREC_2816, EUBREC_1072 (459)
   EUBREC_2816 [c_ere] + EUBREC_1072 [c_ere] → EUBREC 2816:EUBREC 1072 [e]

27. EUBREC_2948, EUBREC_2956, EUBREC_2955, EUBREC_2957 (460)
   EUBREC_2948 [c_ere] + EUBREC_2956 [c_ere] + EUBREC_2955 [c_ere] + EUBREC_2957 [c_ere] → EUBREC 2948:EUBREC 2956:EUBREC 2955:EUBREC 2957 [e]

28. EUBREC_2962, EUBREC_3145 (461)
   EUBREC_2962 [c_ere] + EUBREC_3145 [c_ere] → EUBREC 2962:EUBREC 3145 [e]

29. EUBREC_2975, EUBREC_2976 (462)
   EUBREC_2975 [c_ere] + EUBREC_2976 [c_ere] → EUBREC 2975:EUBREC 2976 [e]

30. EUBREC_2980, EUBREC_2979 (463)
   EUBREC_2980 [c_ere] + EUBREC_2979 [c_ere] → EUBREC 2980:EUBREC 2979 [e]

31. EUBREC_3131, EUBREC_3129 (464)
   EUBREC_3131 [c_ere] + EUBREC_3129 [c_ere] → EUBREC 3131:EUBREC 3129 [e]

32. EUBREC_3140, EUBREC_3144 (465)
   EUBREC_3140 [c_ere] + EUBREC_3144 [c_ere] → EUBREC 3140:EUBREC 3144 [e]

33. EUBREC_3489, EUBREC_1175 (466)
   EUBREC_3489 [c_ere] + EUBREC_1175 [c_ere] → EUBREC 3489:EUBREC 1175 [e]

34. EUBREC_3689, EUBREC_3688 (467)
   EUBREC_3689 [c_ere] + EUBREC_3688 [c_ere] → EUBREC 3689:EUBREC 3688 [e]